Lactobacillus kefiranofaciens ZW3 (Tjmoutinho/Lactobacillus): Reactions with no subsystem (part 1 of 2)
Organism: Lactobacillus kefiranofaciens ZW3
278 reactions and 201 genes.

1. N-Acyl-L-aspartate amidohydrolase (rxn00390_c), EC 3.5.1.15
   H2O + N-Acyl-L-aspartate ⇌ L-Aspartate + Carboxylic acid  (cytosol)
   Genes: 1033837_._3_._peg_._1078 or 1033837_._3_._peg_._1945

2. aminopeptidase (rxn12637_c), EC 3.4.13.18
   H2O + gly-asp-L ⇌ Glycine + L-Aspartate  (cytosol)
   Genes: 1033837_._3_._peg_._1346 or 1033837_._3_._peg_._606

3. Gly-Phe aminopeptidase (rxn12846_c), EC 3.4.11.2
   H2O + Gly-Phe ⇌ Glycine + L-Phenylalanine  (cytosol)
   Genes: 1033837_._3_._peg_._1346 or 1033837_._3_._peg_._606

4. aminopeptidase (rxn12641_c), EC 3.4.13.18
   H2O + L-alanylglycine ⇌ Glycine + L-Alanine  (cytosol)
   Genes: 1033837_._3_._peg_._1346 or 1033837_._3_._peg_._606

5. Gly-Try aminopeptidase (rxn12847_c), EC 3.4.11.2
   H2O + Gly-Tyr ⇌ Glycine + L-Tyrosine  (cytosol)
   Genes: 1033837_._3_._peg_._1346 or 1033837_._3_._peg_._606

6. aminopeptidase (rxn12646_c), EC 3.4.13.18
   H2O + Gly-Gln ⇌ Glycine + L-Glutamine  (cytosol)
   Genes: 1033837_._3_._peg_._1346 or 1033837_._3_._peg_._606

7. Gly-Cys aminopeptidase (rxn12844_c), EC 3.4.11.2
   H2O + Gly-Cys ⇌ Glycine + L-Cysteine  (cytosol)
   Genes: 1033837_._3_._peg_._1346 or 1033837_._3_._peg_._606

8. methionyl aminopeptidase (rxn12634_c)
   H2O + gly-glu-L ⇌ L-Glutamate + Glycine  (cytosol)
   Genes: 1033837_._3_._peg_._1346 or 1033837_._3_._peg_._606

9. 10-Formyltetrahydrofolate:L-glutamate ligase (ADP-forming) (rxn01210_c), EC 6.3.2.12, 6.3.2.17
   ATP + L-Glutamate + 10-Formyltetrahydrofolate → ADP + Phosphate + H+ + 10-Formyl-THF-L-glutamate  (cytosol)
   Genes: 1033837_._3_._peg_._1160 and 1033837_._3_._peg_._1160

10. methionyl aminopeptidase (rxn12640_c)
   H2O + ala-L-glu-L ⇌ L-Glutamate + L-Alanine  (cytosol)
   Genes: 1033837_._3_._peg_._1346 or 1033837_._3_._peg_._606

11. 4-Hydroxy-L-glutamate:2-oxoglutarate aminotransferase (rxn02339_c), EC 2.6.1.23
   2-Oxoglutarate + 4-Hydroxy-L-glutamate ⇌ L-Glutamate + 4-Hydroxy-2-oxoglutarate  (cytosol)
   Genes: 1033837_._3_._peg_._910

12. ATP:L-glutamate 1-phosphotransferase (rxn00181_c), EC 2.7.2.13
   ATP + L-Glutamate + H+ ⇌ ADP + L-Glutamyl 1-phosphate  (cytosol)
   Genes: 1033837_._3_._peg_._1268

13. GramPositiveBiomass auto biomass (bio1)
   41.2914 ATP + 0.00793966 NAD + 0.00793966 NADP + 0.00793966 CoA + 0.00793966 FAD + 0.00793966 Pyridoxal phosphate + 0.00793966 S-Adenosyl-L-methionine + 0.261005 L-Glutamate + 0.00793966 Heme + 0.00793966 Mn2+ + 0.409331 Glycine + 0.00793966 Zn2+ + 0.267561 L-Alanine + 0.0424026 GTP + 0.323695 L-Lysine + 0.148326 L-Aspartate + 0.00793966 GSH + 0.00793966 Sulfate + 0.193398 L-Arginine + 0.0261242 CTP + 0.261005 L-Glutamine + 0.216753 L-Serine + 0.00793966 TPP + 0.00793966 Cu2+ + 0.113498 L-Methionine + 0.0282247 UTP + 0.00793966 Ca2+ + 0.0544956 L-Tryptophan + 0.176189 L-Phenylalanine + 41.257 H+ + 0.11104 L-Tyrosine + 0.056954 L-Cysteine + 0.00793966 Tetrahydrofolate + 0.00793966 Cl- + 0.34746 L-Leucine + 0.0168357 dATP + 0.00793966 Putrescine + 0.0819482 L-Histidine + 0.161028 L-Proline + 0.148326 L-Asparagine + 0.00793966 Co2+ + 0.307716 L-Valine + 0.186842 L-Threonine + 0.00793966 Calomide + 0.00793966 10-Formyltetrahydrofolate + 0.00793966 K+ + 0.00793966 Riboflavin + 0.0100412 dGTP + 0.00793966 Mg + 0.00793966 Spermidine + 0.270429 L-Isoleucine + 0.00793966 5-Methyltetrahydrofolate + 0.0100412 dCTP + 0.0168357 TTP + 0.00793966 Siroheme + 0.00180606 Bactoprenyl diphosphate + 0.00793966 Fe2+ + 0.00793966 fe3 + 0.00180606 tcam + 0.00793966 ACP + 0.00793966 2-Demethylmenaquinone 8 + 0.00793966 Menaquinone 8 + 0.00858713 phosphatidylethanolamine dioctadecanoyl + 0.00858713 Phosphatidylglycerol dioctadecanoyl + 0.00793966 Ubiquinone-8 + 0.00180606 Peptidoglycan polymer (n subunits) + 0.00180606 glycerol teichoic acid (n=45), linked, unsubstituted + 0.00180606 glycerol teichoic acid (n=45), linked, D-ala substituted + 0.00180606 glycerol teichoic acid (n=45), linked, glucose substituted + 0.00858713 Diisoheptadecanoylphosphatidylethanolamine + 0.00858713 Dianteisoheptadecanoylphosphatidylethanolamine + 0.00858713 Diisoheptadecanoylphosphatidylglycerol + 0.00858713 Dianteisoheptadecanoylphosphatidylglycerol + 0.00180606 Stearoyllipoteichoic acid (n=24), linked, unsubstituted + 0.00180606 Isoheptadecanoyllipoteichoic acid (n=24), linked, unsubstituted + 0.00180606 Anteisoheptadecanoyllipoteichoic acid (n=24), linked, unsubstituted + 0.00180606 Stearoyllipoteichoic acid (n=24), linked, glucose substituted + 0.00180606 Isoheptadecanoyllipoteichoic acid (n=24), linked, glucose substituted + 0.00180606 Anteisoheptadecanoyllipoteichoic acid (n=24), linked, glucose substituted + 0.00180606 Stearoyllipoteichoic acid (n=24), linked, N-acetyl-D-glucosamine + 0.00180606 Isoheptadecanoyllipoteichoic acid (n=24), linked, N-acetyl-D-glucosamine + 0.00180606 Anteisoheptadecanoyllipoteichoic acid (n=24), linked, N-acetyl-D-glucosamine + 0.00180606 Stearoyllipoteichoic acid (n=24), linked, D-alanine substituted + 0.00180606 Isoheptadecanoyllipoteichoic acid (n=24), linked, D-alanine substituted + 0.00180606 Anteisoheptadecanoyllipoteichoic acid (n=24), linked, D-alanine substituted + 0.00858713 Stearoylcardiolipin (B. subtilis) + 0.00858713 Isoheptadecanoylcardiolipin (B. subtilis) + 0.00858713 Anteisoheptadecanoylcardiolipin (B. subtilis) + Protein biosynthesis + DNA replication + RNA transcription → 45.354 H2O + 41.257 ADP + 41.2491 Phosphate + 0.1849 PPi + 0.00793966 Dimethylbenzimidazole + 0.00793966 Cobinamide + Biomass + 0.00793966 apo-ACP + 0.00722423 Peptidoglycan polymer (n-1 subunits)  (cytosol)

14. Peptidoglycan subunit synthesis (rxn10199_c)
   Undecaprenyl-diphospho-N-acetylmuramoyl--N-acetylglucosamine-L-ala-D-glu-meso-2-6-diaminopimeloyl-D-ala-D-ala + Peptidoglycan polymer (n-1 subunits) ⇌ Bactoprenyl diphosphate + Peptidoglycan polymer (n subunits)  (cytosol)
   Genes: 1033837_._3_._peg_._425 or 1033837_._3_._peg_._760 or 1033837_._3_._peg_._91

15. Teichoic acid (glucose substituted) export (rxn10195_c), EC 3.6.3.40
   Prenol-45n teichoic acid-glucose substituted + Peptidoglycan polymer (n-1 subunits) → H+ + Undecaprenylphosphate + glycerol teichoic acid (n=45), linked, glucose substituted  (cytosol)

16. Teichoic acid (unsubstituted) export (rxn10194_c), EC 3.6.3.40
   Prenol-45n teichoic acid + Peptidoglycan polymer (n-1 subunits) → H+ + Undecaprenylphosphate + glycerol teichoic acid (n=45), linked, unsubstituted  (cytosol)

17. Teichoic acid (D-alanine substituted) export (rxn10196_c), EC 3.6.3.40
   Prenol-45n teichoic acid-alanine substituted + Peptidoglycan polymer (n-1 subunits) → H+ + Undecaprenylphosphate + glycerol teichoic acid (n=45), linked, D-ala substituted  (cytosol)

18. methionyl aminopeptidase (rxn12644_c)
   H2O + ala-L-Thr-L ⇌ L-Alanine + L-Threonine  (cytosol)
   Genes: 1033837_._3_._peg_._1346 or 1033837_._3_._peg_._606

19. aminopeptidase (rxn12639_c), EC 3.4.13.18
   H2O + Ala-Gln ⇌ L-Alanine + L-Glutamine  (cytosol)
   Genes: 1033837_._3_._peg_._1346 or 1033837_._3_._peg_._606

20. aminopeptidase (rxn12633_c), EC 3.4.13.18
   H2O + ala-L-asp-L ⇌ L-Alanine + L-Aspartate  (cytosol)
   Genes: 1033837_._3_._peg_._1346 or 1033837_._3_._peg_._606

21. aminopeptidase (rxn12642_c), EC 3.4.13.18
   H2O + Ala-His ⇌ L-Alanine + L-Histidine  (cytosol)
   Genes: 1033837_._3_._peg_._1346 or 1033837_._3_._peg_._606

22. methionyl aminopeptidase (rxn12636_c)
   H2O + H+ + met-L-ala-L ⇌ L-Alanine + L-Methionine  (cytosol)
   Genes: 1033837_._3_._peg_._1346 or 1033837_._3_._peg_._606

23. aminopeptidase (rxn12635_c), EC 3.4.13.18
   H2O + Gly-Met ⇌ Glycine + L-Methionine  (cytosol)
   Genes: 1033837_._3_._peg_._1346 or 1033837_._3_._peg_._606

24. Gly-Leu aminopeptidase (rxn12845_c), EC 3.4.11.2
   H2O + Gly-Leu ⇌ Glycine + L-Leucine  (cytosol)
   Genes: 1033837_._3_._peg_._1346 or 1033837_._3_._peg_._606

25. Glycodeoxycholate amidohydrolase (rxn03094_c), EC 3.5.1.24
   H2O + Glycodeoxycholate ⇌ Glycine + Deoxycholate  (cytosol)
   Genes: 1033837_._3_._peg_._1481

26. methionyl aminopeptidase (rxn12645_c)
   H2O + gly-asn-L ⇌ Glycine + L-Asparagine  (cytosol)
   Genes: 1033837_._3_._peg_._1346 or 1033837_._3_._peg_._606

27. Taurodeoxycholate amidohydrolase (rxn03095_c), EC 3.5.1.24
   H2O + Taurodeoxycholate ⇌ Taurine + Deoxycholate  (cytosol)
   Genes: 1033837_._3_._peg_._1481

28. thiazole phosphate synthesis (rxn09310_c)
   ATP + L-Tyrosine + L-Cysteine + 1-deoxy-D-xylulose5-phosphate → H2O + CO2 + PPi + AMP + L-Alanine + 2 H+ + 4-Methyl-5--2-phosphoethyl-thiazole + 4-Hydroxy-benzylalcohol  (cytosol)
   Genes: 1033837_._3_._peg_._1133

29. O-Acylcarnitine acylhydrolase (rxn06062_c), EC 3.1.1.28
   H2O + O-Acylcarnitine ⇌ Carboxylic acid + H+ + Carnitine  (cytosol)
   Genes: 1033837_._3_._peg_._1316

30. rxn07056 (rxn07056_c), EC 3.5.1.1, 3.5.1.12, 3.5.1.19
   H2O + Amide ⇌ NH3 + Carboxylic acid  (cytosol)
   Genes: 1033837_._3_._peg_._1048

31. isohexadecanoyl-lipoteichoic acid synthesis (n=24), linked, unsubstituted (rxn10297_c), EC 2.7.8.12
   24 CDPglycerol + Diglucosyl-1,2 diisohexadecanoylglycerol ⇌ 24 CMP + 24 H+ + Isohexadecanoyllipoteichoic acid (n=24), linked, unsubstituted  (cytosol)
   Genes: 1033837_._3_._peg_._1485

32. isohexadecanoyl-lipoteichoic acid synthesis (n=24), unlinked, D-alanine substituted (rxn10324_c)
   24 ATP + 24 D-Alanine + Isohexadecanoyllipoteichoic acid (n=24), linked, unsubstituted → 24 PPi + 24 AMP + 48 H+ + Isohexadecanoyllipoteichoic acid (n=24), linked, D-alanine substituted  (cytosol)
   Genes: 1033837_._3_._peg_._2015

33. isohexadecanoyl-lipoteichoic acid synthesis (n=24), linked, glucose substituted (rxn10306_c), EC 2.4.1.52
   24 UDP-glucose + Isohexadecanoyllipoteichoic acid (n=24), linked, unsubstituted ⇌ 24 UDP + Isohexadecanoyllipoteichoic acid (n=24), linked, glucose substituted  (cytosol)
   Genes: 1033837_._3_._peg_._1490

34. [Acyl-carrier-protein] acetyltransferase (rxn05457_c)
   CoA + Myristoyl-ACP ⇌ Myristoyl-CoA + ACP  (cytosol)
   Genes: 1033837_._3_._peg_._2219

35. stearyl-ACP:[acyl-carrier-protein] transferase (rxn05459_c), EC 2.3.1.3
   CoA + H+ + Octodecanoyl-ACP ⇌ strcoa + ACP  (cytosol)
   Genes: 1033837_._3_._peg_._2219

36. 13-methyl-tetra-decanoyl-ACP:[acyl-carrier-protein] transferase (rxn05453_c), EC 2.3.1.0
   CoA + 2 H+ + 13-methyl-tetra-decanoyl-ACP ⇌ fa3coa + ACP  (cytosol)
   Genes: 1033837_._3_._peg_._2219

37. 2-methylbutanoyl-CoA:[acyl-carrier-protein] transferase (rxn05358_c), EC 2.3.1.0
   2-Methylbutyryl-CoA + ACP ⇌ CoA + H+ + 2-methylbutyryl-ACP  (cytosol)
   Genes: 1033837_._3_._peg_._2219

38. 4-methyl-3-oxo-hexanoyl-ACP:malonyl-[acyl-carrier-protein] C-acyltransferase (decarboxylating) (rxn05359_c), EC 2.3.1.0
   Malonyl-acyl-carrierprotein- + 2-methylbutyryl-ACP → CO2 + ACP + 4-methyl-3-oxo-hexanoyl-ACP  (cytosol)
   Genes: (1033837_._3_._peg_._1413 or 1033837_._3_._peg_._2221) and 1033837_._3_._peg_._2217

39. 2-methylpropionyl-CoA:[acyl-carrier-protein] transferase (rxn05408_c), EC 2.3.1.0
   Isobutyryl-CoA + ACP ⇌ CoA + H+ + isobutyryl-ACP  (cytosol)
   Genes: 1033837_._3_._peg_._2219

40. 2-methylpropionyl-ACP:malonyl-[acyl-carrier-protein] C-acyltransferase (decarboxylating) (rxn05409_c), EC 2.3.1.0
   Malonyl-acyl-carrierprotein- + isobutyryl-ACP → CO2 + ACP + 4-methyl-3-oxo-pentanoyl-ACP  (cytosol)
   Genes: (1033837_._3_._peg_._1413 or 1033837_._3_._peg_._2221) and 1033837_._3_._peg_._2217

41. 14-methyl-hexa-decanoyl-ACP:[acyl-carrier-protein] transferase (rxn05452_c), EC 2.3.1.0
   CoA + 2 H+ + 14-methyl-hexa-decanoyl-ACP ⇌ fa12coa + ACP  (cytosol)
   Genes: 1033837_._3_._peg_._2219

42. anteisoheptadecanoyl-1-acylglycerol-3-phosphate O-acyltransferase (rxn10215_c), EC 2.3.1.51
   fa12coa + 1-anteisoheptadecanoyl-sn-glycerol 3-phosphate → CoA + H+ + 1,2-dianteisoheptadecanoyl-sn-glycerol 3-phosphate  (cytosol)

43. anteisoheptadecanoyl-phosphatidate cytidylyltransferase (rxn10221_c), EC 2.7.7.41
   CTP + 1,2-dianteisoheptadecanoyl-sn-glycerol 3-phosphate ⇌ PPi + H+ + CDP-1,2-dianteisoheptadecanoylglycerol  (cytosol)
   Genes: 1033837_._3_._peg_._673

44. anteisoheptadecanoyl-CDPdiacylglycerol:sn-glycerol-3-phosphate 3-phosphatidyltransferase (rxn10260_c), EC 2.7.8.5
   Glycerol-3-phosphate + CDP-1,2-dianteisoheptadecanoylglycerol ⇌ CMP + Dianteisoheptadecanoylphosphatidylglycerophosphate  (cytosol)
   Genes: 1033837_._3_._peg_._1305

45. anteisoheptadecanoyl-Phosphatidylglycerophosphate phosphohydrolase (rxn10266_c), EC 3.1.3.27
   H2O + Dianteisoheptadecanoylphosphatidylglycerophosphate → Phosphate + H+ + Dianteisoheptadecanoylphosphatidylglycerol  (cytosol)

46. anteisoheptadecanoyl-cardiolipin synthase (rxn10338_c)
   2 Dianteisoheptadecanoylphosphatidylglycerol → Glycerol + Anteisoheptadecanoylcardiolipin (B. subtilis)  (cytosol)

47. Glycerophosphodiester phosphodiesterase (Glycerophosphoglycerol) (rxn08669_c), EC 3.1.4.46
   H2O + Glycerophosphoglycerol ⇌ H+ + Glycerol-3-phosphate + Glycerol  (cytosol)
   Genes: 1033837_._3_._peg_._1506 or 1033837_._3_._peg_._2104 or 1033837_._3_._peg_._335

48. isopentadecanoyl-CDPdiacylglycerol:sn-glycerol-3-phosphate 3-phosphatidyltransferase (rxn10262_c), EC 2.7.8.5
   Glycerol-3-phosphate + CDP-1,2-diisopentadecanoylglycerol ⇌ CMP + Diisopentadecanoylphosphatidylglycerophosphate  (cytosol)
   Genes: 1033837_._3_._peg_._1305

49. anteisopentadecanoyl-CDPdiacylglycerol:sn-glycerol-3-phosphate 3-phosphatidyltransferase (rxn10263_c), EC 2.7.8.5
   Glycerol-3-phosphate + CDP-1,2-dianteisopentadecanoylglycerol ⇌ CMP + Dianteisopentadecanoylphosphatidylglycerophosphate  (cytosol)
   Genes: 1033837_._3_._peg_._1305

50. Phosphatidylglycerol synthase (n-C16:0) (rxn09111_c), EC 2.7.8.5
   Glycerol-3-phosphate + CDP-1,2-dihexadecanoylglycerol ⇌ CMP + Phosphatidylglycerophosphate dihexadecanoyl  (cytosol)
   Genes: 1033837_._3_._peg_._1305

51. Phosphatidylglycerol synthase (n-C18:1) (rxn09114_c), EC 2.7.8.5
   Glycerol-3-phosphate + CDP-1,2-dioctadec-11-enoylglycerol ⇌ CMP + Phosphatidylglycerophosphate dioctadec-11-enoyl  (cytosol)
   Genes: 1033837_._3_._peg_._1305

52. isohexadecanoyl-CDPdiacylglycerol:sn-glycerol-3-phosphate 3-phosphatidyltransferase (rxn10264_c), EC 2.7.8.5
   Glycerol-3-phosphate + CDP-1,2-diisohexadecanoylglycerol ⇌ CMP + Diisohexadecanoylphosphatidylglycerophosphate  (cytosol)
   Genes: 1033837_._3_._peg_._1305

53. Phosphatidylglycerol synthase (n-C18:0) (rxn09113_c), EC 2.7.8.5
   Glycerol-3-phosphate + CDP-1,2-dioctadecanoylglycerol ⇌ CMP + Phosphatidylglycerophosphate dioctadecanoyl  (cytosol)
   Genes: 1033837_._3_._peg_._1305

54. Phosphatidylglycerol synthase (n-C14:1) (rxn09110_c), EC 2.7.8.5
   Glycerol-3-phosphate + CDP-1,2-ditetradec-7-enoylglycerol ⇌ CMP + Phosphatidylglycerophosphate ditetradec-7-enoyl  (cytosol)
   Genes: 1033837_._3_._peg_._1305

55. Phosphatidylglycerol synthase (n-C14:0) (rxn09109_c), EC 2.7.8.5
   Glycerol-3-phosphate + CDP-1,2-ditetradecanoylglycerol ⇌ CMP + Phosphatidylglycerophosphate ditetradecanoyl  (cytosol)
   Genes: 1033837_._3_._peg_._1305

56. isoheptadecanoyl-CDPdiacylglycerol:sn-glycerol-3-phosphate 3-phosphatidyltransferase (rxn10259_c), EC 2.7.8.5
   Glycerol-3-phosphate + CDP-1,2-diisoheptadecanoylglycerol ⇌ CMP + Diisoheptadecanoylphosphatidylglycerophosphate  (cytosol)
   Genes: 1033837_._3_._peg_._1305

57. isoheptadecanoyl-Phosphatidylglycerophosphate phosphohydrolase (rxn10265_c), EC 3.1.3.27
   H2O + Diisoheptadecanoylphosphatidylglycerophosphate → Phosphate + H+ + Diisoheptadecanoylphosphatidylglycerol  (cytosol)

58. isoheptadecanoyl-cardiolipin synthase (rxn10337_c)
   2 Diisoheptadecanoylphosphatidylglycerol → Glycerol + Isoheptadecanoylcardiolipin (B. subtilis)  (cytosol)

59. isotetradecanoyl-CDPdiacylglycerol:sn-glycerol-3-phosphate 3-phosphatidyltransferase (rxn10261_c), EC 2.7.8.5
   Glycerol-3-phosphate + CDP-1,2-diisotetradecanoylglycerol ⇌ CMP + Diisotetradecanoylphosphatidylglycerophosphate  (cytosol)
   Genes: 1033837_._3_._peg_._1305

60. Phosphatidylglycerol synthase (n-C12:0) (rxn09108_c), EC 2.7.8.5
   Glycerol-3-phosphate + CDP-1,2-didodecanoylglycerol ⇌ CMP + Phosphatidylglycerophosphate didodecanoyl  (cytosol)
   Genes: 1033837_._3_._peg_._1305

61. Phosphatidylglycerol synthase (n-C16:1) (rxn09112_c), EC 2.7.8.5
   Glycerol-3-phosphate + CDP-1,2-dihexadec-9-enoylglycerol ⇌ CMP + Phosphatidylglycerophosphate dihexadec-9-enoyl  (cytosol)
   Genes: 1033837_._3_._peg_._1305

62. isoheptadecanoyl-glycerol-3-phosphate O-acyltransferase (rxn10205_c), EC 2.3.1.15
   Glycerol-3-phosphate + fa11coa → CoA + 1-isoheptadecanoyl-sn-glycerol 3-phosphate  (cytosol)

63. isoheptadecanoyl-1-acylglycerol-3-phosphate O-acyltransferase (rxn10214_c), EC 2.3.1.51
   fa11coa + 1-isoheptadecanoyl-sn-glycerol 3-phosphate → CoA + H+ + 1,2-diisoheptadecanoyl-sn-glycerol 3-phosphate  (cytosol)

64. isoheptadecanoyl-phosphatidate cytidylyltransferase (rxn10220_c), EC 2.7.7.41
   CTP + 1,2-diisoheptadecanoyl-sn-glycerol 3-phosphate ⇌ PPi + H+ + CDP-1,2-diisoheptadecanoylglycerol  (cytosol)
   Genes: 1033837_._3_._peg_._673

65. isoheptadecanoyl-CDPdiacylglycerol-serine O-phosphatidyltransferase (rxn10226_c), EC 2.7.8.8
   L-Serine + CDP-1,2-diisoheptadecanoylglycerol → CMP + 2 H+ + Diisoheptadecanoylphosphatidylserine  (cytosol)

66. isoheptadecanoyl-phosphatidylserine decarboxylase (rxn10232_c), EC 4.1.1.65
   2 H+ + Diisoheptadecanoylphosphatidylserine → CO2 + Diisoheptadecanoylphosphatidylethanolamine  (cytosol)

67. isoheptadecanoyl-phosphatidic acid phosphatase (rxn10238_c), EC 3.1.3.4
   H2O + 1,2-diisoheptadecanoyl-sn-glycerol 3-phosphate → Phosphate + H+ + 1,2-Diisoheptadecanoyl-sn-glycerol  (cytosol)

68. isoheptadecanoyl-UDP-glucosyltransferase (monoglucosyl) (rxn10283_c)
   UDP-glucose + 1,2-Diisoheptadecanoyl-sn-glycerol → UDP + Monoglucosyl-1,2 diisoheptadecanoylglycerol  (cytosol)

69. isoheptadecanoyl-UDP-glucosyltransferase (diglucosyl) (rxn10274_c)
   UDP-glucose + Monoglucosyl-1,2 diisoheptadecanoylglycerol → UDP + Diglucosyl-1,2 diisoheptadecanoylglycerol  (cytosol)

70. isoheptadecanoyl-lipoteichoic acid synthesis (n=24), linked, unsubstituted (rxn10292_c), EC 2.7.8.12
   24 CDPglycerol + Diglucosyl-1,2 diisoheptadecanoylglycerol ⇌ 24 CMP + 24 H+ + Isoheptadecanoyllipoteichoic acid (n=24), linked, unsubstituted  (cytosol)
   Genes: 1033837_._3_._peg_._1485

71. isoheptadecanoyl-lipoteichoic acid synthesis (n=24), linked, glucose substituted (rxn10301_c), EC 2.4.1.52
   24 UDP-glucose + Isoheptadecanoyllipoteichoic acid (n=24), linked, unsubstituted ⇌ 24 UDP + Isoheptadecanoyllipoteichoic acid (n=24), linked, glucose substituted  (cytosol)
   Genes: 1033837_._3_._peg_._1490

72. isoheptadecanoyl-lipoteichoic acid synthesis (n=24), unlinked, D-alanine substituted (rxn10319_c)
   24 ATP + 24 D-Alanine + Isoheptadecanoyllipoteichoic acid (n=24), linked, unsubstituted → 24 PPi + 24 AMP + 48 H+ + Isoheptadecanoyllipoteichoic acid (n=24), linked, D-alanine substituted  (cytosol)
   Genes: 1033837_._3_._peg_._2015

73. isoheptadecanoyl-lipoteichoic acid synthesis (n=24), linked, N-acetylglucosamine substituted (rxn10310_c), EC 2.7.8.-
   24 UDP-N-acetylglucosamine + Isoheptadecanoyllipoteichoic acid (n=24), linked, unsubstituted → 24 UDP + Isoheptadecanoyllipoteichoic acid (n=24), linked, N-acetyl-D-glucosamine  (cytosol)

74. Lysophospholipase L2 (2-acylglycerophosphotidate, n-C18:0) (rxn08822_c), EC 3.1.1.5
   2 H+ + Glycerol-3-phosphate + ocdca → H2O + 2-octadecanoyl-sn-glycerol 3-phosphate  (cytosol)

75. Phospholipase A1 (phosphatidate, n-C18:0) (periplasm) (rxn09128_c), EC 3.1.1.32
   H+ + ocdca + 2-octadecanoyl-sn-glycerol 3-phosphate → H2O + 1,2-dioctadecanoyl-sn-glycerol 3-phosphate  (cytosol)

76. CDP-diacylglycerol synthetase (n-C18:0) (rxn08311_c), EC 2.7.7.41
   CTP + 1,2-dioctadecanoyl-sn-glycerol 3-phosphate ⇌ PPi + H+ + CDP-1,2-dioctadecanoylglycerol  (cytosol)
   Genes: 1033837_._3_._peg_._673

77. Phosphatidate phosphatase (n-C18:0) (rxn09067_c), EC 3.1.3.4
   H2O + 1,2-dioctadecanoyl-sn-glycerol 3-phosphate → Phosphate + H+ + 1,2-Diacyl-sn-glycerol dioctadecanoyl  (cytosol)

78. stearoyl-UDP-glucosyltransferase (monoglucosyl) (rxn10282_c)
   UDP-glucose + 1,2-Diacyl-sn-glycerol dioctadecanoyl → UDP + Monoglucosyl-1,2 distearoylglycerol  (cytosol)

79. stearoyl-UDP-glucosyltransferase (diglucosyl) (rxn10273_c)
   UDP-glucose + Monoglucosyl-1,2 distearoylglycerol → UDP + Diglucosyl-1,2 distearoylglycerol  (cytosol)

80. stearoyl-lipoteichoic acid synthesis (n=24), linked, unsubstituted (rxn10291_c), EC 2.7.8.12
   24 CDPglycerol + Diglucosyl-1,2 distearoylglycerol ⇌ 24 CMP + 24 H+ + Stearoyllipoteichoic acid (n=24), linked, unsubstituted  (cytosol)
   Genes: 1033837_._3_._peg_._1485

81. stearoyl-lipoteichoic acid synthesis (n=24), linked, glucose substituted (rxn10300_c), EC 2.4.1.52
   24 UDP-glucose + Stearoyllipoteichoic acid (n=24), linked, unsubstituted ⇌ 24 UDP + Stearoyllipoteichoic acid (n=24), linked, glucose substituted  (cytosol)
   Genes: 1033837_._3_._peg_._1490

82. stearoyl-lipoteichoic acid synthesis (n=24), unlinked, D-alanine substituted (rxn10318_c)
   24 ATP + 24 D-Alanine + Stearoyllipoteichoic acid (n=24), linked, unsubstituted → 24 PPi + 24 AMP + 48 H+ + Stearoyllipoteichoic acid (n=24), linked, D-alanine substituted  (cytosol)
   Genes: 1033837_._3_._peg_._2015

83. stearoyl-lipoteichoic acid synthesis (n=24), linked, N-acetylglucosamine substituted (rxn10309_c), EC 2.7.8.-
   24 UDP-N-acetylglucosamine + Stearoyllipoteichoic acid (n=24), linked, unsubstituted → 24 UDP + Stearoyllipoteichoic acid (n=24), linked, N-acetyl-D-glucosamine  (cytosol)

84. anteisoheptadecanoyl-glycerol-3-phosphate O-acyltransferase (rxn10206_c), EC 2.3.1.15
   Glycerol-3-phosphate + fa12coa → CoA + 1-anteisoheptadecanoyl-sn-glycerol 3-phosphate  (cytosol)

85. anteisoheptadecanoyl-CDPdiacylglycerol-serine O-phosphatidyltransferase (rxn10227_c), EC 2.7.8.8
   L-Serine + CDP-1,2-dianteisoheptadecanoylglycerol → CMP + 2 H+ + Dianteisoheptadecanoylphosphatidylserine  (cytosol)

86. anteisoheptadecanoyl-phosphatidylserine decarboxylase (rxn10233_c), EC 4.1.1.65
   2 H+ + Dianteisoheptadecanoylphosphatidylserine → CO2 + Dianteisoheptadecanoylphosphatidylethanolamine  (cytosol)

87. anteisoheptadecanoyl-phosphatidic acid phosphatase (rxn10239_c), EC 3.1.3.4
   H2O + 1,2-dianteisoheptadecanoyl-sn-glycerol 3-phosphate → Phosphate + H+ + 1,2-Dianteisoheptadecanoyl-sn-glycerol  (cytosol)

88. anteisoheptadecanoyl-UDP-glucosyltransferase (monoglucosyl) (rxn10284_c)
   UDP-glucose + 1,2-Dianteisoheptadecanoyl-sn-glycerol → UDP + Monoglucosyl-1,2 dianteisoheptadecanoylglycerol  (cytosol)

89. anteisoheptadecanoyl-UDP-glucosyltransferase (diglucosyl) (rxn10275_c)
   UDP-glucose + Monoglucosyl-1,2 dianteisoheptadecanoylglycerol → UDP + Diglucosyl-1,2 dianteisoheptadecanoylglycerol  (cytosol)

90. anteisoheptadecanoyl-lipoteichoic acid synthesis (n=24), linked, unsubstituted (rxn10293_c), EC 2.7.8.12
   24 CDPglycerol + Diglucosyl-1,2 dianteisoheptadecanoylglycerol ⇌ 24 CMP + 24 H+ + Anteisoheptadecanoyllipoteichoic acid (n=24), linked, unsubstituted  (cytosol)
   Genes: 1033837_._3_._peg_._1485

91. anteisoheptadecanoyl-lipoteichoic acid synthesis (n=24), linked, glucose substituted (rxn10302_c), EC 2.4.1.52
   24 UDP-glucose + Anteisoheptadecanoyllipoteichoic acid (n=24), linked, unsubstituted ⇌ 24 UDP + Anteisoheptadecanoyllipoteichoic acid (n=24), linked, glucose substituted  (cytosol)
   Genes: 1033837_._3_._peg_._1490

92. anteisoheptadecanoyl-lipoteichoic acid synthesis (n=24), unlinked, D-alanine substituted (rxn10320_c)
   24 ATP + 24 D-Alanine + Anteisoheptadecanoyllipoteichoic acid (n=24), linked, unsubstituted → 24 PPi + 24 AMP + 48 H+ + Anteisoheptadecanoyllipoteichoic acid (n=24), linked, D-alanine substituted  (cytosol)
   Genes: 1033837_._3_._peg_._2015

93. anteisoheptadecanoyl-lipoteichoic acid synthesis (n=24), linked, N-acetylglucosamine substituted (rxn10311_c), EC 2.7.8.-
   24 UDP-N-acetylglucosamine + Anteisoheptadecanoyllipoteichoic acid (n=24), linked, unsubstituted → 24 UDP + Anteisoheptadecanoyllipoteichoic acid (n=24), linked, N-acetyl-D-glucosamine  (cytosol)

94. 12-methyl-tetra-decanoyl-ACP:[acyl-carrier-protein] transferase (rxn05451_c), EC 2.3.1.0
   CoA + 2 H+ + 12-methyl-tetra-decanoyl-ACP ⇌ fa4coa + ACP  (cytosol)
   Genes: 1033837_._3_._peg_._2219

95. 12-methyl-tridecanoyl-ACP:[acyl-carrier-protein] transferase (rxn05455_c), EC 2.3.1.0
   CoA + 2 H+ + 12-methyl-tridecanoyl-ACP ⇌ fa1coa + ACP  (cytosol)
   Genes: 1033837_._3_._peg_._2219

96. 15-methyl-hexa-decanoyl-ACP:[acyl-carrier-protein] transferase (rxn05454_c), EC 2.3.1.0
   CoA + 2 H+ + 15-methyl-hexa-decanoyl-ACP ⇌ fa11coa + ACP  (cytosol)
   Genes: 1033837_._3_._peg_._2219

97. 14-methyl-pentadecanoyl-ACP:[acyl-carrier-protein] transferase (rxn05456_c), EC 2.3.1.0
   CoA + 2 H+ + 14-methyl-pentadecanoyl-ACP ⇌ fa6coa + ACP  (cytosol)
   Genes: 1033837_._3_._peg_._2219

98. 3-methylbutanoyl-CoA:[acyl-carrier-protein] transferase (rxn05383_c), EC 2.3.1.0
   Isovaleryl-CoA + ACP ⇌ CoA + H+ + isovaleryl-ACP  (cytosol)
   Genes: 1033837_._3_._peg_._2219

99. 3-methylbutanoyl-ACP:malonyl-[acyl-carrier-protein] C-acyltransferase (decarboxylating) (rxn05384_c), EC 2.3.1.0
   Malonyl-acyl-carrierprotein- + isovaleryl-ACP → CO2 + ACP + 5-methyl-3-oxo-hexanoyl-ACP  (cytosol)
   Genes: (1033837_._3_._peg_._1413 or 1033837_._3_._peg_._2221) and 1033837_._3_._peg_._2217

100. 5-methyl-3-oxo-hexanoyl-ACP:NADP+ oxidoreductase (rxn05385_c), EC 1.1.1.0
   NADPH + H+ + 5-methyl-3-oxo-hexanoyl-ACP → NADP + 5-methyl-3-hydroxy-hexanoyl-ACP  (cytosol)

101. 5-methyl-3-hydroxy-hexanoyl-ACP hydro-lyase (rxn05386_c), EC 4.2.1.0
   5-methyl-3-hydroxy-hexanoyl-ACP → H2O + 5-methyl-trans-hex-2-enoyl-ACP  (cytosol)

102. 5-methyl-trans-hex-2-enoyl-ACP:NAD+ oxidoreductase (A-specific) (rxn05439_c), EC 1.3.1.0
   NADH + H+ + 5-methyl-trans-hex-2-enoyl-ACP → NAD + 5-methyl-hexanoyl-ACP  (cytosol)
   Genes: 1033837_._3_._peg_._2227

103. 5-methyl-hexanoyl-ACP:malonyl-[acyl-carrier-protein] C-acyltransferase (decarboxylating) (rxn05388_c), EC 2.3.1.0
   Malonyl-acyl-carrierprotein- + 5-methyl-hexanoyl-ACP → CO2 + ACP + 7-methyl-3-oxo-octanoyl-ACP  (cytosol)
   Genes: (1033837_._3_._peg_._1413 or 1033837_._3_._peg_._2221) and 1033837_._3_._peg_._2217

104. 7-methyl-3-oxo-octanoyl-ACP:NADP+ oxidoreductase (rxn05389_c), EC 1.1.1.0
   NADPH + H+ + 7-methyl-3-oxo-octanoyl-ACP → NADP + 7-methyl-3-hydroxy-octanoyl-ACP  (cytosol)

105. 7-methyl-3-hydroxy-octanoyl-ACP hydro-lyase (rxn05390_c), EC 4.2.1.0
   7-methyl-3-hydroxy-octanoyl-ACP → H2O + 7-methyl-trans-oct-2-enoyl-ACP  (cytosol)

106. 7-methyl-trans-oct-2-enoyl-ACP:NAD+ oxidoreductase (A-specific) (rxn05440_c), EC 1.3.1.0
   NADH + H+ + 7-methyl-trans-oct-2-enoyl-ACP → NAD + 7-methyl-octanoyl-ACP  (cytosol)
   Genes: 1033837_._3_._peg_._2227

107. 7-methyl-octanoyl-ACP:malonyl-[acyl-carrier-protein] C-acyltransferase (decarboxylating) (rxn05392_c), EC 2.3.1.0
   Malonyl-acyl-carrierprotein- + 7-methyl-octanoyl-ACP → CO2 + ACP + 9-methyl-3-oxo-decanoyl-ACP  (cytosol)
   Genes: (1033837_._3_._peg_._1413 or 1033837_._3_._peg_._2221) and 1033837_._3_._peg_._2217

108. 9-methyl-3-oxo-decanoyl-ACP:NADP+ oxidoreductase (rxn05393_c), EC 1.1.1.0
   NADPH + H+ + 9-methyl-3-oxo-decanoyl-ACP → NADP + 9-methyl-3-hydroxy-decanoyl-ACP  (cytosol)

109. 9-methyl-3-hydroxy-decanoyl-ACP hydro-lyase (rxn05394_c), EC 4.2.1.0
   9-methyl-3-hydroxy-decanoyl-ACP → H2O + 9-methyl-trans-dec-2-enoyl-ACP  (cytosol)

110. 9-methyl-trans-dec-2-enoyl-ACP:NAD+ oxidoreductase (A-specific) (rxn05441_c), EC 1.3.1.0
   NADH + H+ + 9-methyl-trans-dec-2-enoyl-ACP → NAD + 9-methyl-decanoyl-ACP  (cytosol)
   Genes: 1033837_._3_._peg_._2227

111. 9-methyl-decanoyl-ACP:malonyl-[acyl-carrier-protein] C-acyltransferase (decarboxylating) (rxn05396_c), EC 2.3.1.0
   Malonyl-acyl-carrierprotein- + 9-methyl-decanoyl-ACP → CO2 + ACP + 11-methyl-3-oxo-dodecanoyl-ACP  (cytosol)
   Genes: (1033837_._3_._peg_._1413 or 1033837_._3_._peg_._2221) and 1033837_._3_._peg_._2217

112. 11-methyl-3-oxo-dodecanoyl-ACP:NADP+ oxidoreductase (rxn05397_c), EC 1.1.1.0
   NADPH + H+ + 11-methyl-3-oxo-dodecanoyl-ACP → NADP + 11-methyl-3-hydroxy-dodecanoyl-ACP  (cytosol)

113. 11-methyl-3-hydroxy-dodecanoyl-ACP hydro-lyase (rxn05398_c), EC 4.2.1.0
   11-methyl-3-hydroxy-dodecanoyl-ACP → H2O + 11-methyl-trans-dodec-2-enoyl-ACP  (cytosol)

114. 11-methyl-trans-dodec-2-enoyl-ACP:NAD+ oxidoreductase (A-specific) (rxn05442_c), EC 1.3.1.0
   NADH + H+ + 11-methyl-trans-dodec-2-enoyl-ACP → NAD + 11-methyl-dodecanoyl-ACP  (cytosol)
   Genes: 1033837_._3_._peg_._2227

115. 11-methyl-dodecanoyl-ACP:malonyl-[acyl-carrier-protein] C-acyltransferase (decarboxylating) (rxn05400_c), EC 2.3.1.0
   Malonyl-acyl-carrierprotein- + 11-methyl-dodecanoyl-ACP → CO2 + ACP + 13-methyl-3-oxo-tetra-decanoyl-ACP  (cytosol)
   Genes: (1033837_._3_._peg_._1413 or 1033837_._3_._peg_._2221) and 1033837_._3_._peg_._2217

116. 13-methyl-3-oxo-tetra-decanoyl-ACP:NADP+ oxidoreductase (rxn05401_c), EC 1.1.1.0
   NADPH + H+ + 13-methyl-3-oxo-tetra-decanoyl-ACP → NADP + 13-methyl-3-hydroxy-tetra-decanoyl-ACP  (cytosol)

117. 13-methyl-3-hydroxy-tetra-decanoyl-ACP hydro-lyase (rxn05402_c), EC 4.2.1.0
   13-methyl-3-hydroxy-tetra-decanoyl-ACP → H2O + 13-methyl-trans-tetra-dec-2-enoyl-ACP  (cytosol)

118. 13-methyl-trans-tetra-dec-2-enoyl-ACP:NAD+ oxidoreductase (A-specific) (rxn05443_c), EC 1.3.1.0
   NADH + H+ + 13-methyl-trans-tetra-dec-2-enoyl-ACP → NAD + 13-methyl-tetra-decanoyl-ACP  (cytosol)
   Genes: 1033837_._3_._peg_._2227

119. 13-methyl-tetra-decanoyl-ACP:malonyl-[acyl-carrier-protein] C-acyltransferase (decarboxylating) (rxn05404_c), EC 2.3.1.0
   Malonyl-acyl-carrierprotein- + 13-methyl-tetra-decanoyl-ACP → CO2 + ACP + 15-methyl-3-oxo-hexa-decanoyl-ACP  (cytosol)
   Genes: (1033837_._3_._peg_._1413 or 1033837_._3_._peg_._2221) and 1033837_._3_._peg_._2217

120. 15-methyl-3-oxo-hexa-decanoyl-ACP:NADP+ oxidoreductase (rxn05405_c), EC 1.1.1.0
   NADPH + H+ + 15-methyl-3-oxo-hexa-decanoyl-ACP → NADP + 15-methyl-3-hydroxy-hexa-decanoyl-ACP  (cytosol)

121. 15-methyl-3-hydroxy-hexa-decanoyl-ACP hydro-lyase (rxn05406_c), EC 4.2.1.0
   15-methyl-3-hydroxy-hexa-decanoyl-ACP → H2O + 15-methyl-trans-hexa-dec-2-enoyl-ACP  (cytosol)

122. 15-methyl-trans-hexa-dec-2-enoyl-ACP:NAD+ oxidoreductase (A-specific) (rxn05444_c), EC 1.3.1.0
   NADH + H+ + 15-methyl-trans-hexa-dec-2-enoyl-ACP → NAD + 15-methyl-hexa-decanoyl-ACP  (cytosol)
   Genes: 1033837_._3_._peg_._2227

123. 4-methyl-3-oxo-hexanoyl-ACP:NADP+ oxidoreductase (rxn05360_c), EC 1.1.1.0
   NADPH + H+ + 4-methyl-3-oxo-hexanoyl-ACP → NADP + 4-methyl-3-hydroxy-hexanoyl-ACP  (cytosol)

124. 4-methyl-3-hydroxy-hexanoyl-ACP hydro-lyase (rxn05361_c), EC 4.2.1.0
   4-methyl-3-hydroxy-hexanoyl-ACP → H2O + 4-methyl-trans-hex-2-enoyl-ACP  (cytosol)

125. 4-methyl-trans-hex-2-enoyl-ACP:NAD+ oxidoreductase (A-specific) (rxn05433_c), EC 1.3.1.0
   NADH + H+ + 4-methyl-trans-hex-2-enoyl-ACP → NAD + 4-methyl-hexanoyl-ACP  (cytosol)
   Genes: 1033837_._3_._peg_._2227

126. 4-methyl-hexanoyl-ACP:malonyl-[acyl-carrier-protein] C-acyltransferase (decarboxylating) (rxn05363_c), EC 2.3.1.0
   Malonyl-acyl-carrierprotein- + 4-methyl-hexanoyl-ACP → CO2 + ACP + 6-methyl-3-oxo-octanoyl-ACP  (cytosol)
   Genes: (1033837_._3_._peg_._1413 or 1033837_._3_._peg_._2221) and 1033837_._3_._peg_._2217

127. 6-methyl-3-oxo-octanoyl-ACP:NADP+ oxidoreductase (rxn05364_c), EC 1.1.1.0
   NADPH + H+ + 6-methyl-3-oxo-octanoyl-ACP → NADP + 6-methyl-3-hydroxy-octanoyl-ACP  (cytosol)

128. 6-methyl-3-hydroxy-octanoyl-ACP hydro-lyase (rxn05365_c), EC 4.2.1.0
   6-methyl-3-hydroxy-octanoyl-ACP → H2O + 6-methyl-trans-oct-2-enoyl-ACP  (cytosol)

129. 6-methyl-trans-oct-2-enoyl-ACP:NAD+ oxidoreductase (A-specific) (rxn05434_c), EC 1.3.1.0
   NADH + H+ + 6-methyl-trans-oct-2-enoyl-ACP → NAD + 6-methyl-octanoyl-ACP  (cytosol)
   Genes: 1033837_._3_._peg_._2227

130. 6-methyl-octanoyl-ACP:malonyl-[acyl-carrier-protein] C-acyltransferase (decarboxylating) (rxn05367_c), EC 2.3.1.0
   Malonyl-acyl-carrierprotein- + 6-methyl-octanoyl-ACP → CO2 + ACP + 8-methyl-3-oxo-decanoyl-ACP  (cytosol)
   Genes: (1033837_._3_._peg_._1413 or 1033837_._3_._peg_._2221) and 1033837_._3_._peg_._2217

131. 8-methyl-3-oxo-decanoyl-ACP:NADP+ oxidoreductase (rxn05368_c), EC 1.1.1.0
   NADPH + H+ + 8-methyl-3-oxo-decanoyl-ACP → NADP + 8-methyl-3-hydroxy-decanoyl-ACP  (cytosol)

132. 8-methyl-3-hydroxy-decanoyl-ACP hydro-lyase (rxn05369_c), EC 4.2.1.0
   8-methyl-3-hydroxy-decanoyl-ACP → H2O + 8-methyl-trans-dec-2-enoyl-ACP  (cytosol)

133. 8-methyl-trans-dec-2-enoyl-ACP:NAD+ oxidoreductase (A-specific) (rxn05435_c), EC 1.3.1.0
   NADH + H+ + 8-methyl-trans-dec-2-enoyl-ACP → NAD + 8-methyl-decanoyl-ACP  (cytosol)
   Genes: 1033837_._3_._peg_._2227

134. 8-methyl-decanoyl-ACP:malonyl-[acyl-carrier-protein] C-acyltransferase (decarboxylating) (rxn05371_c), EC 2.3.1.0
   Malonyl-acyl-carrierprotein- + 8-methyl-decanoyl-ACP → CO2 + ACP + 10-methyl-3-oxo-dodecanoyl-ACP  (cytosol)
   Genes: (1033837_._3_._peg_._1413 or 1033837_._3_._peg_._2221) and 1033837_._3_._peg_._2217

135. 10-methyl-3-oxo-dodecanoyl-ACP:NADP+ oxidoreductase (rxn05372_c), EC 1.1.1.0
   NADPH + H+ + 10-methyl-3-oxo-dodecanoyl-ACP → NADP + 10-methyl-3-hydroxy-dodecanoyl-ACP  (cytosol)

136. 10-methyl-3-hydroxy-dodecanoyl-ACP hydro-lyase (rxn05373_c), EC 4.2.1.0
   10-methyl-3-hydroxy-dodecanoyl-ACP → H2O + 10-methyl-trans-dodec-2-enoyl-ACP  (cytosol)

137. 10-methyl-trans-dodec-2-enoyl-ACP:NAD+ oxidoreductase (A-specific) (rxn05436_c), EC 1.3.1.0
   NADH + H+ + 10-methyl-trans-dodec-2-enoyl-ACP → NAD + 10-methyl-dodecanoyl-ACP  (cytosol)
   Genes: 1033837_._3_._peg_._2227